EMBL GEMs Ruminococcus lactaris ATCC 29176: Arginine and proline metabolism
Organism: Ruminococcus lactaris ATCC 29176
23 reactions and 18 genes.
The model file names no subsystems; reactions are grouped by the subsystem or pathway that their identifiers have in BiGG, VMH, KEGG or MetaCyc, so a group may be only a fragment of its pathway.

1. Acetylornithine transaminase, EC 2.6.1.11
   N2-Acetyl-L-ornithine + 2-Oxoglutarate <-> N-Acetyl-L-glutamate 5-semialdehyde + L-Glutamate  (cytosol)
   Genes: WP_081442932.1

2. N-acetyl-g-glutamyl-phosphate reductase, EC 1.2.1.38
   N-Acetyl-L-glutamate 5-semialdehyde + NADP+ + Phosphate <-> N-Acetyl-L-glutamyl 5-phosphate + H+ + NADPH  (cytosol)
   Genes: argC

3. N-acetylornithine deacetylase
   N-Acetyl-L-glutamate 5-semialdehyde + H2O -> Acetate + L-Glutamate 5-semialdehyde  (cytosol)

4. L-glutamate 5-semialdehyde dehydratase (spontaneous)
   L-Glutamate 5-semialdehyde -> 1-Pyrroline-5-carboxylate + H+ + H2O  (cytosol)
   Genes: none (spontaneous)

5. Pyrroline-5-carboxylate reductase, EC 1.5.1.2
   1-Pyrroline-5-carboxylate + 2 H+ + NADPH -> NADP+ + L-Proline  (cytosol)
   Genes: proC

6. Pyrroline-5-carboxylate reductase(nadh), EC 1.5.99.8
   1-Pyrroline-5-carboxylate + 2 H+ + NADH -> NAD+ + L-Proline  (cytosol)
   Genes: proC

7. N-acetylglutamate synthase, EC 2.3.1.1
   Acetyl-CoA + L-Glutamate -> N-Acetyl-L-glutamate + CoA + H+  (cytosol)
   Genes: argJ

8. Acetylglutamate kinase, EC 2.7.2.8
   N-Acetyl-L-glutamate + ATP -> N-Acetyl-L-glutamyl 5-phosphate + ADP  (cytosol)
   Genes: argB

9. Glutamate 5-kinase, EC 2.7.2.11
   ATP + L-Glutamate -> ADP + L-Glutamate 5-phosphate  (cytosol)
   Genes: proB

10. Glutamate-5-semialdehyde dehydrogenase, EC 1.2.1.41
   L-Glutamate 5-phosphate + H+ + NADPH -> L-Glutamate 5-semialdehyde + NADP+ + Phosphate  (cytosol)
   Genes: NQ541_RS04005

11. Adenosylmethionine decarboxylase, EC 4.1.1.50
   S-Adenosyl-L-methionine + H+ -> S-Adenosylmethioninamine + CO2  (cytosol)

12. Spermidine synthase, EC 2.5.1.16
   S-Adenosylmethioninamine + Putrescine -> 5-Methylthioadenosine + H+ + Spermidine  (cytosol)
   Genes: speE

13. Methylthioadenosine nucleosidase, EC 3.2.2.9
   5-Methylthioadenosine + H2O -> 5-Methylthio-D-ribose + Adenine  (cytosol)
   Genes: NQ541_RS07230

14. Carbamoyl-phosphate synthase (glutamine-hydrolysing), EC 6.3.5.5
   2 ATP + L-Glutamine + H2O + Bicarbonate -> 2 ADP + Carbamoyl phosphate + L-Glutamate + 2 H+ + Phosphate  (cytosol)
   Genes: NQ541_RS08435 or (carB and NQ541_RS08435)

15. Ornithine carbamoyltransferase, EC 2.1.3.3
   Carbamoyl phosphate + Ornithine <-> L-Citrulline + H+ + Phosphate  (cytosol)
   Genes: argF

16. Argininosuccinate synthase, EC 6.3.4.5
   L-Aspartate + ATP + L-Citrulline -> AMP + N(omega)-(L-Arginino)succinate + H+ + Diphosphate  (cytosol)
   Genes: mnmA or NQ541_RS03980

17. Argininosuccinate lyase, EC 4.3.2.1
   N(omega)-(L-Arginino)succinate <-> L-Arginine + Fumarate  (cytosol)
   Genes: argH

18. Arginine decarboxylase, EC 4.1.1.19
   L-Arginine + H+ -> Agmatine + CO2  (cytosol)
   Genes: NQ541_RS01190

19. Agmatinase, EC 3.5.3.11
   Agmatine + H2O -> Putrescine + Urea  (cytosol)
   Genes: speB

20. Putrescine Transaminase, EC 2.6.1.82
   2-Oxoglutarate + Putrescine -> 4-Aminobutanal + L-Glutamate  (cytosol)

21. Aminobutyraldehyde dehydrogenase, EC 1.2.1.3
   4-Aminobutanal + H2O + NAD+ -> 4-Aminobutanoate + 2 H+ + NADH  (cytosol)
   Genes: NQ541_RS03380

22. Ornithine Decarboxylase, EC 4.1.1.17
   H+ + Ornithine -> CO2 + Putrescine  (cytosol)
   Genes: NQ541_RS01190

23. Ornithine transaminase, EC 2.6.1.13
   2-Oxoglutarate + Ornithine -> L-Glutamate + L-Glutamate 5-semialdehyde  (cytosol)
   Genes: WP_081442932.1

Genes: NQ541_RS03380, argB, argJ, WP_081442932.1, speB, argC, NQ541_RS01190, argH, mnmA, NQ541_RS03980, NQ541_RS08435, carB, NQ541_RS04005, proB, NQ541_RS07230, argF, proC, speE